One subsystem of Achromobacter xylosoxidans PCF1_G1417 (cristalzucsd/Achromobacter_xylosoxidans), a genome-scale metabolic model of Achromobacter xylosoxidans: 14 reactions and 18 genes.
The model file names no subsystems; reactions are grouped by the subsystem or pathway that their identifiers have in BiGG, VMH, KEGG or MetaCyc, so a group may be only a fragment of its pathway.

reaction | equation | compartment | EC | gene rule | PMID
Phosphoribosylpyrophosphate synthetase | Alpha-D-Ribose 5-phosphate + ATP <-> H+ + 5-Phospho-alpha-D-ribose 1-diphosphate + AMP | cytoplasm | 2.7.6.1 | fig|222.451.peg.2454 | -
ATP phosphoribosyltransferase | ATP + 5-Phospho-alpha-D-ribose 1-diphosphate -> 1-(5-Phosphoribosyl)-ATP + Diphosphate | cytoplasm | 2.4.2.17 | fig|222.451.peg.1511 and fig|222.451.peg.5505 | -
Phosphoribosyl-ATP pyrophosphatase | 1-(5-Phosphoribosyl)-ATP + H2O -> 1-(5-Phosphoribosyl)-AMP + H+ + Diphosphate | cytoplasm | 3.6.1.31 | fig|222.451.peg.1519 | -
Phosphoribosyl-AMP cyclohydrolase | 1-(5-Phosphoribosyl)-AMP + H2O -> 1-(5-Phosphoribosyl)-5-[(5-phosphoribosylamino)methylideneamino]imidazole-4-carboxamide | cytoplasm | 3.5.4.19 | fig|222.451.peg.1518 | -
1-(5-phosphoribosyl)-5-[(5-phosphoribosylamino)methylideneamino)imidazole-4-carboxamide isomerase | 1-(5-Phosphoribosyl)-5-[(5-phosphoribosylamino)methylideneamino]imidazole-4-carboxamide <-> 5-[(5-phospho-1-deoxyribulos-1-ylamino)methylideneamino]-1-(5-phosphoribosyl)imidazole-4-carboxamide | cytoplasm | 5.3.1.16 | fig|222.451.peg.1516 | -
Imidazole-glycerol-3-phosphate synthase | L-Glutamine + 5-[(5-phospho-1-deoxyribulos-1-ylamino)methylideneamino]-1-(5-phosphoribosyl)imidazole-4-carboxamide -> H+ + 5-Amino-1-(5-Phospho-D-ribosyl)imidazole-4-carboxamide + D-erythro-1-(Imidazol-4-yl)glycerol 3-phosphate + L-Glutamate | cytoplasm | 4.1.3.-, 2.4.2.- | fig|222.451.peg.1515 and fig|222.451.peg.1517 | -
Imidazoleglycerol-phosphate dehydratase | D-erythro-1-(Imidazol-4-yl)glycerol 3-phosphate -> 3-(Imidazol-4-yl)-2-oxopropyl phosphate + H2O | cytoplasm | 4.2.1.19 | fig|222.451.peg.1514 | -
Histidinol-phosphate transaminase | L-Glutamate + 3-(Imidazol-4-yl)-2-oxopropyl phosphate -> 2-Oxoglutarate + L-Histidinol phosphate | cytoplasm | 2.6.1.9 | fig|222.451.peg.1513 or fig|222.451.peg.5510 | -
Histidinol-phosphatase | L-Histidinol phosphate + H2O -> Phosphate + L-Histidinol | cytoplasm | 3.1.3.15 | fig|222.451.peg.805 or fig|222.451.peg.1767 | -
Histidinol dehydrogenase | 2 NAD+ + H2O + L-Histidinol -> 3 H+ + L-Histidine + 2 NADH | cytoplasm | 1.1.1.23 | fig|222.451.peg.1512 | -
Histidase r | L-Histidine -> Ammonium + Urocanate | cytoplasm | 4.3.1.3 | fig|222.451.peg.1419 | -
Urocanase | H2O + Urocanate -> 4-Imidazolone-5-propanoate | cytoplasm | 4.2.1.49 | fig|222.451.peg.1421 | -
4 Imidazolone 5 propanoate propionase | H2O + 4-Imidazolone-5-propanoate -> N-Formimino-L-glutamate | cytoplasm | - | fig|222.451.peg.1417 | -
N Formimino L glutamate formiminohydrolase | H2O + N-Formimino-L-glutamate -> L-Glutamate + Formamide | cytoplasm | - | fig|222.451.peg.4954 | -

Genes: fig|222.451.peg.1511, fig|222.451.peg.5505, fig|222.451.peg.1512, fig|222.451.peg.1514, fig|222.451.peg.2454, fig|222.451.peg.1519, fig|222.451.peg.1516, fig|222.451.peg.1518, fig|222.451.peg.1513, fig|222.451.peg.5510, fig|222.451.peg.805, fig|222.451.peg.1767, fig|222.451.peg.1419, fig|222.451.peg.1421, fig|222.451.peg.1417, fig|222.451.peg.4954, fig|222.451.peg.1515, fig|222.451.peg.1517

Subsystem: Histidine metabolism